Path2Models BMID000000141570: Benzoate degradation
Organism: Methylobacterium nodulans (strain ORS2060 / LMG 21967)
31 reactions and 84 genes.
The model assigns no subsystems; reactions are grouped by the KEGG pathway of their KEGG reaction, so a group may be only a fragment of its pathway. Arrows are two-way because the pipeline did not curate directions.

- H2O + crotonoyl-CoA(4-) <=> (S)-3-hydroxybutanoyl-CoA(4-) in the intracellular. (S)-3-Hydroxybutanoyl-CoA hydro-lyase (EC 4.2.1.-, 4.2.1.116, 4.2.1.17, 4.2.1.55), encoded by Mnod_0153 or Mnod_5242 or Mnod_7569 or MetaCyc_GCZK_8549_MONOMER or MetaCyc_GCZK_8754_MONOMER or MetaCyc_GCZK_147_MONOMER or MetaCyc_GCZK_154_MONOMER or MetaCyc_GCZK_659_MONOMER or MetaCyc_GCZK_815_MONOMER or MetaCyc_GCZK_1171_MONOMER or MetaCyc_GCZK_1215_MONOMER or MetaCyc_GCZK_2796_MONOMER or MetaCyc_GCZK_2866_MONOMER or MetaCyc_GCZK_3308_MONOMER or MetaCyc_GCZK_3327_MONOMER or MetaCyc_GCZK_3387_MONOMER or MetaCyc_GCZK_3391_MONOMER or MetaCyc_GCZK_3508_MONOMER or MetaCyc_GCZK_4018_MONOMER or MetaCyc_GCZK_5582_MONOMER or MetaCyc_GCZK_6528_MONOMER or MetaCyc_GCZK_7656_MONOMER. KEGG R03026.
- H(+) + acetoacetyl-CoA(4-) + NADPH <=> (S)-3-hydroxybutanoyl-CoA(4-) + NADP(+) in the intracellular. (S)-3-Hydroxybutanoyl-CoA:NADP+ oxidoreductase (EC 1.1.1.157, 1.1.1.35), encoded by Mnod_0462 or Mnod_5261 or Mnod_3360 or Mnod_5242 or Mnod_5442. KEGG R01976.
- H2O + 3,4-dihydroxybenzoate + NADP(+) <=> H(+) + 4-hydroxybenzoate + dioxygen + NADPH in the intracellular. 4-hydroxybenzoate,NADPH:oxygen oxidoreductase (3-hydroxylating) (EC 1.14.13.2, 1.14.13.33), encoded by Mnod_7086 or MetaCyc_GCZK_7167_MONOMER. KEGG R01298.
- H2O + 3,4-dihydroxybenzoate + NAD(+) <=> H(+) + NADH(2-) + 4-hydroxybenzoate + dioxygen in the intracellular. 4-hydroxybenzoate,NADH:oxygen oxidoreductase (3-hydroxylating) (EC 1.14.13.33), encoded by Mnod_7086. KEGG R01296.
- H(+) + NADH(2-) + benzene + dioxygen <=> cis-1,2-dihydrobenzene-1,2-diol + NAD(+) in the intracellular. benzene,NADH:oxygene 1,2-oxidoreductase (EC 1.14.12.3), encoded by Mnod_0328. KEGG R03543.
- NADH(2-) + CO(2) + catechol <=> (1R,6S)-1,6-dihydroxycyclohexa-2,4-diene-1-carboxylate + NAD(+) in the intracellular. (1R,6S)-1,6-dihydroxycyclohexa-2,4-diene-1-carboxylate:NAD+ oxidoreductase (decarboxylating) (EC 1.3.1.25), encoded by Mnod_2371 or MetaCyc_GCZK_2396_MONOMER. KEGG R00813.
- H(+) + NADH(2-) + benzoate + dioxygen <=> (1R,6S)-1,6-dihydroxycyclohexa-2,4-diene-1-carboxylate + NAD(+) in the intracellular. R05621 (EC 1.14.12.10), encoded by Mnod_2368 or Mnod_2369 or Mnod_2370 or MetaCyc_GCZK_2393_MONOMER or MetaCyc_GCZK_2394_MONOMER. KEGG R05621.
- H(+) + benzoate + dioxygen + NADPH <=> (1R,6S)-1,6-dihydroxycyclohexa-2,4-diene-1-carboxylate + NADP(+) in the intracellular. R05622 (EC 1.14.12.10), encoded by Mnod_2368 or Mnod_2369 or Mnod_2370. KEGG R05622.
- 2-Hydroxymuconate semialdehyde + H2O + NAD(+) <=> H(+) + NADH(2-) + (3E)-2-oxohex-3-enedioate in the intracellular. 2-Hydroxymuconate semialdehyde:NAD+ 6-oxidoreductase (EC 1.2.1.-, 1.2.1.32, 1.2.1.85), encoded by MetaCyc_GCZK_1598_MONOMER. KEGG R02762.
- (3E)-2-oxohex-3-enedioate <=> (3E)-2-oxohex-3-enedioate in the intracellular. R03966 (EC 5.3.2.-, 5.3.2.6), encoded by Mnod_0818 or Mnod_4689 or Mnod_6731 or MetaCyc_GCZK_8032_MONOMER or MetaCyc_GCZK_827_MONOMER or MetaCyc_GCZK_4734_MONOMER or MetaCyc_GCZK_6810_MONOMER. KEGG R03966.
- H(+) + (3E)-2-oxohex-3-enedioate <=> CO(2) + 2-Hydroxy-2,4-pentadienoate in the intracellular. 4-Oxalocrotonate carboxy-lyase (EC 4.1.1.77), encoded by MetaCyc_GCZK_8152_MONOMER. KEGG R02602.
- H(+) + 2-(carboxylatomethyl)-5-oxo-2,5-dihydro-2-furoate(2-) <=> CO(2) + 5-oxo-4,5-dihydro-2-furylacetate in the intracellular. 4-Carboxymuconolactone carboxy-lyase (EC 4.1.1.44), encoded by Mnod_1168 or Mnod_2083 or MetaCyc_GCZK_1179_MONOMER. KEGG R03470.
- H2O + 5-oxo-4,5-dihydro-2-furylacetate <=> H(+) + 3-oxoadipate in the intracellular. 4-carboxymethylbut-3-en-4-olide enol-lactonohydrolase (EC 3.1.1.24), encoded by Mnod_2083 or MetaCyc_GCZK_2100_MONOMER. KEGG R02991.
- 5-oxo-2,5-dihydro-2-furylacetate <=> 5-oxo-4,5-dihydro-2-furylacetate in the intracellular. 5-oxo-2,5-dihydrofuran-2-acetate delta3-delat2-isomerase (EC 5.3.3.4), encoded by Mnod_2374 or MetaCyc_GCZK_2399_MONOMER. KEGG R04260, R06990.
- 2 H(+) + NADH(2-) + 2-aminobenzenesulfonate + dioxygen <=> NH4(+) + 2,3-dihydroxybenzenesulfonate + NAD(+) in the intracellular. 2-aminobenzenesulfonate, NADH:oxygen oxidoreductase (2,3-hydroxylating, ammonia-forming) (EC 1.14.12.14), no gene assigned. KEGG R05156.
- H(+) + NADH(2-) + acetyl-CoA(4-) <=> CoA + acetaldehyde + NAD(+) in the intracellular. acetaldehyde:NAD+ oxidoreductase (CoA-acetylating) (EC 1.2.1.10), encoded by MetaCyc_GCZK_7997_MONOMER or MetaCyc_GCZK_8082_MONOMER or MetaCyc_GCZK_247_MONOMER or MetaCyc_GCZK_754_MONOMER or MetaCyc_GCZK_1598_MONOMER or MetaCyc_GCZK_2934_MONOMER or MetaCyc_GCZK_3387_MONOMER or MetaCyc_GCZK_3997_MONOMER or MetaCyc_GCZK_4012_MONOMER or MetaCyc_GCZK_5557_MONOMER or MetaCyc_GCZK_6868_MONOMER or MetaCyc_GCZK_7646_MONOMER. KEGG R00228.
- H(+) + NADH(2-) + 2,3-didehydropimeloyl-CoA <=> NAD(+) + pimeloyl-CoA(5-) in the intracellular. pimeloyl-CoA:NAD+ oxidoreductase (EC 1.3.1.62), encoded by MetaCyc_GCZK_5498_MONOMER. KEGG R05311.
- H(+) + NADH(2-) + 3-oxopimeloyl-CoA(5-) <=> 3-hydroxypimeloyl-CoA(5-) + NAD(+) in the intracellular. 3-hydroxypimeloyl-CoA:NAD+ oxidoreductase (EC 1.1.1.259), no gene assigned. KEGG R05305.
- H2O + 2,3-didehydropimeloyl-CoA <=> 3-hydroxypimeloyl-CoA(5-) in the intracellular. R05601 (EC 4.2.1.-), no gene assigned. KEGG R05601.
- H(+) + NADH(2-) + 2-ketocyclohexane-1-carboxyl-CoA <=> 2-hydroxy-cyclohexane-1-carboxyl-CoA + NAD(+) in the intracellular. R05582 (EC 1.1.1.-), encoded by MetaCyc_GCZK_3097_MONOMER. KEGG R05582.
- H2O + cyclohex-1-ene-1-carboxyl-CoA <=> 2-hydroxy-cyclohexane-1-carboxyl-CoA in the intracellular. R05600 (EC 4.2.1.-), encoded by MetaCyc_GCZK_154_MONOMER. KEGG R05600.
- H2O + 2-ketocyclohexane-1-carboxyl-CoA <=> H(+) + pimeloyl-CoA(5-) in the intracellular. R05592 (EC 3.1.2.-), no gene assigned. KEGG R05592.
- 2 H(+) + maleylacetate <=> dioxygen + benzene-1,2,4-triol in the intracellular. Benzene-1,2,4-triol:oxygen 1,2-oxidoreductase (decyclizing) (EC 1.13.11.37), encoded by Mnod_0748. KEGG R03891, R04061.
- 2 H(+) + 3-carboxy-cis,cis-muconate(3-) <=> 3,4-dihydroxybenzoate + dioxygen in the intracellular. Protocatechuate:oxygen 3,4-oxidoreductase (decyclizing) (EC 1.13.11.3), encoded by Mnod_2086 or Mnod_2087 or MetaCyc_GCZK_2104_MONOMER or MetaCyc_GCZK_2103_MONOMER. KEGG R01631.
- 2 H(+) + cis,cis-muconate <=> catechol + dioxygen in the intracellular. Catechol:oxygen 1,2-oxidoreductase(decyclizing) (EC 1.13.11.1), encoded by Mnod_2372 or Mnod_8639 or MetaCyc_GCZK_2397_MONOMER. KEGG R00817.
- CoA + acetoacetyl-CoA(4-) <=> 2 acetyl-CoA(4-) in the intracellular. Acetyl-CoA:acetyl-CoA C-acetyltransferase (EC 2.3.1.16, 2.3.1.9), encoded by Mnod_3077 or Mnod_3980 or Mnod_4781 or Mnod_5240 or Mnod_5443 or Mnod_5917 or Mnod_6744 or Mnod_7471. KEGG R00238.
- CoA + 3-oxoadipyl-CoA(5-) <=> acetyl-CoA(4-) + succinyl-CoA(5-) in the intracellular. Succinyl-CoA:acetyl-CoA C-acyltransferase (EC 2.3.1.-, 2.3.1.16, 2.3.1.174), encoded by Mnod_2813. KEGG R00829.
- CoA + 3-oxopimeloyl-CoA(5-) <=> acetyl-CoA(4-) + glutaryl-CoA(5-) in the intracellular. R05586 (EC 2.3.1.-), no gene assigned. KEGG R05586.
- H(+) + 3-carboxy-cis,cis-muconate(3-) <=> 2-(carboxylatomethyl)-5-oxo-2,5-dihydro-2-furoate(2-) in the intracellular. 2-Carboxy-2,5-dihydro-5-oxofuran-2-acetate lyase (decyclizing) (EC 5.5.1.2), encoded by Mnod_0757 or MetaCyc_GCZK_766_MONOMER. KEGG R03307.
- H(+) + cis,cis-muconate <=> 5-oxo-2,5-dihydro-2-furylacetate in the intracellular. 2,5-Dihydro-5-oxofuran-2-acetate lyase (decyclizing) (EC 5.5.1.1), encoded by Mnod_2373 or MetaCyc_GCZK_2398_MONOMER. KEGG R03959, R06989.
- reduced ferredoxin + 2 H2O + benzoyl-CoA + 2 ATP <=> cyclohexa-1,5-diene-1-carbonyl-CoA(4-) + oxidized ferredoxin + 2 ADP + 2 phosphate in the intracellular. cyclohexa-1,5-diene-1-carbonyl-CoA:ferredoxin oxidoreductase (aromatizing, ATP-forming) (EC 1.3.7.8), no gene assigned. KEGG R02451.

Genes: Mnod_0153, Mnod_5242, Mnod_7569, MetaCyc_GCZK_8549_MONOMER, MetaCyc_GCZK_8754_MONOMER, MetaCyc_GCZK_147_MONOMER, MetaCyc_GCZK_154_MONOMER, MetaCyc_GCZK_659_MONOMER, MetaCyc_GCZK_815_MONOMER, MetaCyc_GCZK_1171_MONOMER, MetaCyc_GCZK_1215_MONOMER, MetaCyc_GCZK_2796_MONOMER, MetaCyc_GCZK_2866_MONOMER, MetaCyc_GCZK_3308_MONOMER, MetaCyc_GCZK_3327_MONOMER, MetaCyc_GCZK_3387_MONOMER, MetaCyc_GCZK_3391_MONOMER, MetaCyc_GCZK_3508_MONOMER, MetaCyc_GCZK_4018_MONOMER, MetaCyc_GCZK_5582_MONOMER, MetaCyc_GCZK_6528_MONOMER, MetaCyc_GCZK_7656_MONOMER, Mnod_3077, Mnod_3980, Mnod_4781, Mnod_5240, Mnod_5443, Mnod_5917, Mnod_6744, Mnod_7471, Mnod_0328, Mnod_0748, Mnod_7086, MetaCyc_GCZK_7167_MONOMER, Mnod_2086, Mnod_2087, MetaCyc_GCZK_2104_MONOMER, MetaCyc_GCZK_2103_MONOMER, Mnod_0757, MetaCyc_GCZK_766_MONOMER, Mnod_1168, Mnod_2083, MetaCyc_GCZK_1179_MONOMER, Mnod_0462, Mnod_5261, Mnod_3360, Mnod_5442, Mnod_2813, Mnod_2371, MetaCyc_GCZK_2396_MONOMER, MetaCyc_GCZK_2100_MONOMER, Mnod_2374, MetaCyc_GCZK_2399_MONOMER, Mnod_2373, MetaCyc_GCZK_2398_MONOMER, Mnod_2372, Mnod_8639, MetaCyc_GCZK_2397_MONOMER, Mnod_2368, Mnod_2369, Mnod_2370, MetaCyc_GCZK_2393_MONOMER, MetaCyc_GCZK_2394_MONOMER, Mnod_0818, Mnod_4689, Mnod_6731, MetaCyc_GCZK_8032_MONOMER, MetaCyc_GCZK_827_MONOMER, MetaCyc_GCZK_4734_MONOMER, MetaCyc_GCZK_6810_MONOMER, MetaCyc_GCZK_1598_MONOMER, MetaCyc_GCZK_7997_MONOMER, MetaCyc_GCZK_8082_MONOMER, MetaCyc_GCZK_247_MONOMER, MetaCyc_GCZK_754_MONOMER, MetaCyc_GCZK_2934_MONOMER, MetaCyc_GCZK_3997_MONOMER, MetaCyc_GCZK_4012_MONOMER, MetaCyc_GCZK_5557_MONOMER, MetaCyc_GCZK_6868_MONOMER, MetaCyc_GCZK_7646_MONOMER, MetaCyc_GCZK_5498_MONOMER, MetaCyc_GCZK_3097_MONOMER, MetaCyc_GCZK_8152_MONOMER